panAcidaminococcus_sp_D21 (opencobra/cobratoolbox): Pentose phosphate pathway
Organism: Acidaminococcus intestini
9 reactions and 7 genes.

reaction | equation | compartment | EC | gene rule | PMID
PPM: Phosphopentomutase | alpha-D-Ribose 1-phosphate <-> alpha-D-Ribose 5-phosphate | cytosol | 5.4.2, 5.4.2.2, 5.4.2.7 | 563191.3.peg.1476 | -
PRPPS: Phosphoribosylpyrophosphate Synthetase | ATP + alpha-D-Ribose 5-phosphate <-> AMP + H+ + 5-Phospho-alpha-D-ribose 1-diphosphate | cytosol | 2.7.6.1 | 563191.3.peg.1069 | -
RPI: Ribose-5-Phosphate Isomerase | alpha-D-Ribose 5-phosphate <-> D-ribulose 5-phosphate(2-) | cytosol | 5.3.1.6 | 563191.3.peg.1057 | -
RPE: Ribulose 5-Phosphate 3-Epimerase | D-ribulose 5-phosphate(2-) <-> D-xylulose 5-phosphate(2-) | cytosol | 5.1.3.1 | 563191.3.peg.1493 | -
TKT1: Transketolase | alpha-D-Ribose 5-phosphate + D-xylulose 5-phosphate(2-) <-> Glyceraldehyde 3-phosphate + Sedoheptulose 7-phosphate | cytosol | 2.2.1.1 | 563191.3.peg.1626 | -
TKT2: Transketolase | D-Erythrose 4-phosphate + D-xylulose 5-phosphate(2-) <-> D-Fructose 6-phosphate + Glyceraldehyde 3-phosphate | cytosol | 2.2.1.1 | 563191.3.peg.1626 | -
PFK_3: ATPSedoheptulose 7-phosphate 1-phosphotransferase | ATP + Sedoheptulose 7-phosphate -> ADP + H+ + Sedoheptulose 1,7-bisphosphate | cytosol | 2.7.1, 2.7.1.11 | 563191.3.peg.741 | -
FBA3: Sedoheptulose 1,7-bisphosphate D-glyceraldehyde-3-phosphate-lyase | Sedoheptulose 1,7-bisphosphate <-> Dihydroxyacetone phosphate + D-Erythrose 4-phosphate | cytosol | 4.1.2, 4.1.2.13 | 563191.3.peg.809 | -
r0570: 2-Deoxy-D-Ribose 1-Phosphate 1, 5-Phosphomutase Ec:5.4.2.7 | 2-Deoxy-D-ribose 1-phosphate <-> 2-deoxy-D-ribose 5-phosphate(2-) | cytosol | - | 563191.3.peg.1476 | -